One subsystem of AGORA2 Lactobacillus reuteri DSM 20016, a genome-scale metabolic model of Lactobacillus reuteri DSM 20016, version 2.01: 33 reactions and 33 genes.
Reactions are grouped by the subsystem they have in other AGORA2 strains.

1. 2-Aryl-2-methylmalonate carboxy-lyase
   2-Aryl-2-methylmalonate + H+ ⇌ 2-Arylpropionate + CO2  (cytoplasm)
   Genes: WP_011953416.1 or FC53_RS07565

2. alcophosphamide:NAD+ oxidoreductase
   Aldophosphamide + H+ + NADH ⇌ Alcophosphamide + NAD+  (cytoplasm)
   Genes: FC53_RS09000 or WP_003669358.1 or FC53_RS01895 or FC53_RS03195 or FC53_RS03765 or WP_003669075.1 or WP_011953576.1 or WP_003668948.1 or WP_003668861.1

3. 2-carboxybenzaldehyde dehydrogenase
   H2O + NAD+ + o-Formylbenzoic acid ⇌ 2 H+ + NADH + Phthalate  (cytoplasm)
   Genes: WP_003668286.1 or FC53_RS00820

4. 2-Hydroxy-6-oxo-6-(2-carboxyphenyl)-hexa-2,4-dienoate hydrolase
   2-Hydroxy-6-oxo-6-(2-carboxyphenyl)-hexa-2,4-dienoate + H2O ⇌ H+ + 2-Oxopent-4-enoate + Phthalate  (cytoplasm)
   Genes: FC53_RS05995

5. 2-Hydroxy-6-oxo-(2-aminophenyl)-hexa-2,4-dienoate benzoylhydrolase
   2-Hydroxy-6-oxo-(2-aminophenyl)-hexa-2,4-dienoate + H2O ⇌ anthranilate + H+ + 2-Oxopent-4-enoate  (cytoplasm)
   Genes: FC53_RS05995

6. 2-Hydroxy-6-oxo-octa-2,4-dienoate acylhydrolase
   2-Hydroxy-6-oxo-octa-2,4-dienoate + H2O ⇌ H+ + 2-Oxopent-4-enoate + Propionate  (cytoplasm)
   Genes: FC53_RS05995

7. cis-3-Chloro-2-propene-1-ol:NAD+ oxidoreductase
   cis-3-Chloro-2-propene-1-ol + NAD+ ⇌ cis-3-Chloroallyl aldehyde + H+ + NADH  (cytoplasm)
   Genes: WP_003668861.1 or WP_003668948.1 or FC53_RS03765 or WP_003669358.1 or FC53_RS01895 or FC53_RS03195 or FC53_RS09000 or WP_011953576.1 or WP_003669075.1

8. Cyromazine hydrolase
   Cyclopropylmelamine + H2O + H+ ⇌ N-Cyclopropylammeline + Ammonium  (cytoplasm)
   Genes: FC53_RS00950

9. N-Cyclopropylammeline Hydrolase
   N-Cyclopropylammeline + H2O + H+ ⇌ N-Cyclopropylammelide + Ammonium  (cytoplasm)
   Genes: FC53_RS00950

10. N-Cyclopropylammelide Hydrolase
   N-Cyclopropylammelide + H2O + H+ ⇌ Cyanuric acid + Cyclopropylamine  (cytoplasm)
   Genes: FC53_RS00950

11. 5-deoxy-5-fluorocytidine aminohydrolase
   5-Deoxy-5-fluorocytidine + H2O + H+ ⇌ 5-Deoxy-5-fluorouridine + Ammonium  (cytoplasm)
   Genes: FC53_RS00240

12. formaldehyde:NAD+ oxidoreductase (mycothiol-formylating)
   formaldehyde + Mycothiol + NAD+ ⇌ H+ + NADH + S-Formylmycothiol  (cytoplasm)
   Genes: FC53_RS00820 or WP_003668286.1

13. N-Formimino-L-aspartate hydroxylase
   N-Formimino-L-aspartate ⇌ H2O + Imidazolone acetate  (cytoplasm)
   Genes: FC53_RS08505

14. 5-fluorouridine monophosphate:diphosphate phospho-alpha-D-ribosyl-transferase
   5-Fluorouracil + H+ + 5-Phospho-alpha-D-ribose 1-diphosphate ⇌ 5-Fluorouridine monophosphate + Diphosphate  (cytoplasm)
   Genes: WP_003669725.1 or WP_003667435.1 or FC53_RS04585

15. ATP:guanidinoethyyl-methyl-phosphate phosphotransferase
   ATP + Guanidinoethyl methyl phosphate ⇌ ADP + H+ + N-Phosphoguanidinoethyl methyl phosphate  (cytoplasm)
   Genes: FC53_RS03115

16. 2-hydroxybiphenyl-2-sulfinate sulfohydrolase
   H2O + 2-(2-Hydroxyphenyl)benzenesulfinate ⇌ 2-Hydroxybiphenyl + H+ + Sulfite  (cytoplasm)
   Genes: WP_003669620.1 or FC53_RS06990

17. 2-Hydroxy-cyclohexan-1-one amidohydrolase
   epsilon-Caprolactam + H2O ⇌ 6-Aminohexanoate  (cytoplasm)
   Genes: FC53_RS08505

18. Trichloroethanol:NAD+ Oxidoreductase, EC 1.1.1.1
   Chloral Hydrate + H+ + NADH → Trichloroethanol + H2O + NAD+  (cytoplasm)
   Genes: WP_011953576.1 or WP_003669075.1 or FC53_RS03765 or FC53_RS09000 or WP_003669358.1 or FC53_RS01895 or FC53_RS03195 or WP_003668861.1 or WP_003668948.1
   KEGG R07105

19. 4-Hydroxymethylsalicylaldehyde: NAD+ Oxidoreductase
   2-Hydroxy-4-hydroxymethyl-benzaldehyde + H2O + NAD+ ⇌ 4-Hydroxymethylsalicylate + 2 H+ + NADH  (cytoplasm)
   Genes: FC53_RS00820 or WP_003668286.1

20. 1-Hydroxy-2-naphthaldehyde: NAD+ Oxidoreductase
   1-Hydroxy-2-naphthaldehyde + H2O + NAD+ ⇌ 1-Hydroxy-2-naphthoate + 2 H+ + NADH  (cytoplasm)
   Genes: FC53_RS00820 or WP_003668286.1

21. 4-hydroxy-5-phenyltetrahydro-1,3-oxazin-2-one:NAD+ oxidoreductase
   4-Hydroxy-5-phenyltetrahydro-1,3-oxazin-2-one + NAD+ ⇌ 5-Phenyl-1,3-oxazinane-2,4-dione + H+ + NADH  (cytoplasm)
   Genes: WP_003669075.1 or WP_011953576.1 or FC53_RS09000 or FC53_RS03195 or WP_003669358.1 or FC53_RS01895 or FC53_RS03765 or WP_003668948.1 or WP_003668861.1

22. 4-Isopropenyl-2-oxy-cyclohexanecarboxyl-CoA Hydrolase
   4-Isopropenyl-2-ketocyclohexane-1-carboxyl-CoA + H2O ⇌ 3-Isopropenylpimelyl-CoA + H+  (cytoplasm)
   Genes: FC53_RS05995

23. ATP:5-methyldeoxycytidine-5-phosphate phosphotransferase
   ATP + Deoxy-5-methylcytidylate ⇌ 5-Methyldeoxycytidine diphosphate + ADP  (cytoplasm)
   Genes: WP_003666862.1

24. 3-Methylsalicylaldehyde: NAD+ Oxidoreductase
   H2O + 2-Hydroxy-3-methylbenzaldehyde + NAD+ ⇌ 3-Methylsalicylate + 2 H+ + NADH  (cytoplasm)
   Genes: FC53_RS00820 or WP_003668286.1

25. 1-Naphthaldehyde: NAD+ Oxidoreductase
   1-Naphthaldehyde + H2O + NAD+ ⇌ alpha-Naphthoic acid + 2 H+ + NADH  (cytoplasm)
   Genes: WP_003668286.1 or FC53_RS00820

26. 2-Naphthaldehyde: NAD+ Oxidoreductase
   2-Naphthaldehyde + H2O + NAD+ ⇌ beta-Naphthoic acid + 2 H+ + NADH  (cytoplasm)
   Genes: WP_003668286.1 or FC53_RS00820

27. 6-oxocyclohex-1-ene-1-carbonyl-CoA hydrolase (decyclizing)
   6-Ketoxycyclohex-1-ene-1-carboxyl-CoA + 2 H2O ⇌ 3-Hydroxypimelyl-CoA + H+  (cytoplasm)
   Genes: FC53_RS05995

28. 6-Oxo-2-hydroxy-7-(4-chlorophenyl)-3,8,8-trichloroocta-2E,4E,7E-trienoate hydrolase
   6-Oxo-2-hydroxy-7-(4-chlorophenyl)-3,8,8-trichloroocta-2E,4E,7E- trienoate + H2O ⇌ 2-(4-Chlorophenyl)-3,3-dichloropropenoate + H+ + 2-Hydroxy-3-chloropenta-2,4-dienoate  (cytoplasm)
   Genes: FC53_RS05995

29. 2-phenyl-1,3-propanediol monocarbamate:NAD+ oxidoreductase
   2-Phenyl-1,3-propanediol monocarbamate + NAD+ ⇌ 3-Carbamoyl-2-phenylpropionaldehyde + H+ + NADH  (cytoplasm)
   Genes: WP_003668948.1 or WP_003668861.1 or FC53_RS09000 or FC53_RS01895 or WP_003669358.1 or FC53_RS03195 or FC53_RS03765 or WP_011953576.1 or WP_003669075.1

30. ATP:streptomycin 6-phosphotransferase
   ATP + Streptomycin ⇌ ADP + Streptomycin 6-phosphate  (cytoplasm)
   Genes: FC53_RS05675 or WP_003664204.1 or FC53_RS03730 or WP_003668798.1

31. Styrene-oxide isomerase
   Styrene oxide ⇌ phenylacetaldehyde  (cytoplasm)
   Genes: WP_011953574.1

32. trans-3-Chloro-2-propene-1-ol:NAD+ oxidoreductase
   NAD+ + trans-3-Chloro-2-propene-1-ol ⇌ H+ + NADH + trans-3-Chloroallyl aldehyde  (cytoplasm)
   Genes: WP_003668861.1 or WP_003668948.1 or WP_011953576.1 or WP_003669075.1 or FC53_RS03765 or FC53_RS09000 or FC53_RS01895 or WP_003669358.1 or FC53_RS03195

33. ATP:viomycin O-phosphotransferase
   ATP + Viomycin ⇌ ADP + H+ + O-Phosphoviomycin  (cytoplasm)
   Genes: FC53_RS07330 or WP_003668272.1 or WP_003668753.1 or WP_003666061.1

Genes: WP_011953416.1, FC53_RS07565, FC53_RS09000, WP_003669358.1, FC53_RS01895, FC53_RS03195, FC53_RS03765, WP_003669075.1, WP_011953576.1, WP_003668948.1, WP_003668861.1, WP_003668286.1, FC53_RS00820, FC53_RS00950, FC53_RS00240, FC53_RS08505, WP_003669725.1, WP_003667435.1, FC53_RS04585, FC53_RS03115, WP_003669620.1, FC53_RS06990, FC53_RS05995, WP_003666862.1, FC53_RS05675, WP_003664204.1, FC53_RS03730, WP_003668798.1, WP_011953574.1, FC53_RS07330, WP_003668272.1, WP_003668753.1, WP_003666061.1

Subsystem: Xenobiotics metabolism